galloylated catechin biosynthesis in an organism or community that the file does not name
Subsystem of metaCycRxns (SysBioChalmers/RAVEN), a genome-scale metabolic model of an organism or community that the file does not name. It holds 4 reactions.

1. UDPglucose:gallate beta-D-glucosyltransferase (GALLATE-1-BETA-GLUCOSYLTRANSFERASE-RXN), EC 2.4.1.136
   UDP-glucose + Gallate => beta-Glucogallin + UDP

2. epicatechin:1-O-galloyl-beta-D-glucose (RXN-15320)
   beta-Glucogallin + (-)-Epicatechin => (-)-epicatechin-3-O-gallate + D-Glucose
   Evidence: PMID 23132863

3. RXN-15318
   beta-Glucogallin + (-)-Epigallocatechin => Epigallocatechin 3-gallate + D-Glucose
   Evidence: PMID 23132863

4. RXN-15319
   Epigallocatechin 3-gallate => (-)-gallocatechin gallate
   Evidence: PMID 18361498